AGORA2 Escherichia coli KTE176: CoA synthesis
Organism: Escherichia coli KTE176
13 reactions and 11 genes.

1. ATP:Pantothenate 4-Phosphotransferase (r0578), EC 2.7.1.33
   ATP + pantetheine ⇌ ADP + proton + Pantetheine 4-phosphate  (cytosol)
   Genes: 1169401.3.4284_7.peg
   MetaNetX MNXR5843

2. Phosphopantetheine Adenylyltransferase (Ec 2.7.7.3) (PTPAT)
   ATP + proton + Pantetheine 4-phosphate → Dephospho-CoA + Diphosphate  (cytosol)
   Genes: 1169401.3.3875_15.peg
   MetaNetX MNXR4514

3. Dephospho Coenzyme A Kinase (DPCOAK), EC 2.7.1.24
   ATP + Dephospho-CoA → ADP + Coenzyme A + proton  (cytosol)
   Genes: 1169401.3.171_12.peg
   Rhea 18248; KEGG R00130; MetaNetX MNXR97762

4. 2 dehydropantoate formaldehyde lyase 3 methyl 2 oxobutanoate forming (2DHPL)
   2-Dehydropantoate ⇌ 3-methyl-2-oxobutanoate + formaldehyde  (cytosol)
   Genes: WKS_RS02895
   MetaNetX MNXR7147

5. 3-methyl-2-oxobutanoate hydroxymethyltransferase (MOHMT), EC 2.1.2.11
   3-methyl-2-oxobutanoate + Water + 5,10-Methylenetetrahydrofolate → 2-Dehydropantoate + 5,6,7,8-Tetrahydrofolate  (cytosol)
   Genes: 1169401.3.204.peg
   MetaNetX MNXR3626

6. 2-dehydropantoate 2-reductase (DPR), EC 1.1.1.169
   2-Dehydropantoate + proton + Nicotinamide adenine dinucleotide phosphate - reduced → Nicotinamide adenine dinucleotide phosphate + (R)-Pantoate  (cytosol)
   Genes: 1169401.3.505.peg

7. pantothenate synthase (PANTS), EC 6.3.2.1
   beta-alanine + ATP + (R)-Pantoate → AMP + proton + (R)-Pantothenate + Diphosphate  (cytosol)
   Genes: 1169401.3.203.peg
   MetaNetX MNXR4088

8. Pantothenate Kinase (PNTK), EC 2.7.1.33
   ATP + (R)-Pantothenate → D-4-Phosphopantothenate + ADP + proton  (cytosol)
   Genes: 1169401.3.4284_7.peg
   Rhea 16376; KEGG R03018; MetaNetX MNXR103050

9. Phosphopantothenate-Cysteine Ligase (PPNCL3), EC 6.3.2.-, 6.3.2.5
   D-4-Phosphopantothenate + ATP + L-cysteine → N-((R)-4-Phosphopantothenoyl)-L-cysteine + AMP + proton + Diphosphate  (cytosol)
   Genes: WKS_RS05010
   Rhea 25159; KEGG R04230; MetaNetX MNXR103120

10. Phosphopantothenoylcysteine Decarboxylase (PPCDC), EC 4.1.1.36
   N-((R)-4-Phosphopantothenoyl)-L-cysteine + proton → Carbon dioxide + Pantetheine 4-phosphate  (cytosol)
   Genes: 1169401.3.3880.peg
   Rhea 16796; KEGG R03269; MetaNetX MNXR103098

11. (R)-4-Phosphopantothenate:L-Cysteine Ligase Ec:6.3.2.5 (r0671)
   D-4-Phosphopantothenate + CTP + L-cysteine → N-((R)-4-Phosphopantothenoyl)-L-cysteine + CMP + proton + Diphosphate  (cytosol)
   Genes: 1169401.3.3880.peg
   MetaNetX MNXR4400

12. acyl-carrier protein synthase (ACPS1), EC 2.7.8.7
   apoprotein + Coenzyme A → acyl carrier protein + proton + adenosine 3,5-bismonophosphate(4-)  (cytosol)
   Genes: WKS_RS10840
   MetaNetX MNXR81542

13. [acyl-carrier-protein] phosphodiesterase (ACPpds), EC 3.1.4.14
   acyl carrier protein + Water → apoprotein + proton + Pantetheine 4-phosphate  (cytosol)
   Genes: WKS_RS21030
   MetaNetX MNXR81549

Genes: WKS_RS02895, WKS_RS10840, WKS_RS21030, 1169401.3.171_12.peg, 1169401.3.505.peg, 1169401.3.204.peg, 1169401.3.203.peg, 1169401.3.4284_7.peg, 1169401.3.3880.peg, WKS_RS05010, 1169401.3.3875_15.peg